A KEGG organism pathway
Organism: Pseudoduganella lutea (Prokaryotes > Bacteria > Betaproteobacteria > Pseudoduganella)
Genes are placed on KEGG's reference pathway by orthology. The organism may not use every step.
Only part of this genome's gene assignments is listed here.

[Reaction sequence 1]
1) Oxaloacetate + Propanoyl-CoA <=> 2-Methylcitrate. 2-Methylcitrate + CoA <=> Propanoyl-CoA + Oxaloacetate + H2O (R00931, EC 2.3.3.5). Catalysed by 2-methylcitrate synthase: EWM63_05425.
2) 2-Methylcitrate => 2-Methyl-trans-aconitate. 2-Methylcitrate <=> 2-Methyl-trans-aconitate + H2O (R11263, EC 4.2.1.117). Catalysed by 2-methylcitrate dehydratase (2-methyl-trans-aconitate forming): acnD (EWM63_05420).
3) 2-Methyl-trans-aconitate <=> (Z)-But-2-ene-1,2,3-tricarboxylate (R11264, EC 5.3.3.-). Catalysed by 2-methylaconitate isomerase: prpF (EWM63_05415).
4) (Z)-But-2-ene-1,2,3-tricarboxylate <=> (2S,3R)-3-Hydroxybutane-1,2,3-tricarboxylate. (2S,3R)-3-Hydroxybutane-1,2,3-tricarboxylate <=> (Z)-But-2-ene-1,2,3-tricarboxylate + H2O (R04425, EC 4.2.1.99). Catalysed by aconitate hydratase A / 2-methylisocitrate dehydratase: acnA (EWM63_20540).
5) (2S,3R)-3-Hydroxybutane-1,2,3-tricarboxylate <=> Succinate. (2S,3R)-3-Hydroxybutane-1,2,3-tricarboxylate <=> Pyruvate + Succinate (R00409, EC 4.1.3.30). Catalysed by isocitrate/methylisocitrate lyase: EWM63_01535; methylisocitrate lyase: prpB (EWM63_05430).
6) Succinate <=> Fumarate. Quinone + Succinate <=> Hydroquinone + Fumarate (R02164, EC 1.3.5.1). Catalysed by succinate dehydrogenase flavoprotein subunit: EWM63_20575; succinate dehydrogenase iron-sulfur subunit: EWM63_01045; succinate dehydrogenase cytochrome b subunit: sdhC (EWM63_01030), sdhC (EWM63_20565); succinate dehydrogenase membrane anchor subunit: sdhD (EWM63_01035), sdhD (EWM63_20570).
7) Fumarate <=> (S)-Malate. (S)-Malate <=> Fumarate + H2O (R01082, EC 4.2.1.2). Catalysed by fumarate hydratase, class II: fumC (EWM63_06365).
8) (S)-Malate => Oxaloacetate. (S)-Malate + Quinone <=> Oxaloacetate + Hydroquinone (R00361, EC 1.1.5.4). Catalysed by malate dehydrogenase (quinone): mqo (EWM63_02765).

[Reaction sequence 2]
1) 3-Phospho-D-glycerate => 3-Phosphonooxypyruvate. 3-Phospho-D-glycerate + NAD+ <=> 3-Phosphonooxypyruvate + NADH + H+ (R01513, EC 1.1.1.95). Catalysed by D-3-phosphoglycerate dehydrogenase / 2-oxoglutarate reductase: EWM63_14225.
2) 3-Phosphonooxypyruvate => O-Phospho-L-serine. O-Phospho-L-serine + 2-Oxoglutarate <=> 3-Phosphonooxypyruvate + L-Glutamate (R04173, EC 2.6.1.52). Catalysed by phosphoserine aminotransferase: serC (EWM63_06205).
3) O-Phospho-L-serine => L-Serine. O-Phospho-L-serine + H2O <=> L-Serine + Orthophosphate (R00582, EC 3.1.3.3). Catalysed by phosphoserine phosphatase: serB (EWM63_29735).

[Reaction sequence 3 (genes listed for only part of it)]
1) Acetyl-CoA + Oxaloacetate <=> Citrate. Citrate + CoA <=> Acetyl-CoA + H2O + Oxaloacetate (R00351, EC 2.3.3.5). Catalysed by 2-methylcitrate synthase: EWM63_05425.
2) Citrate => cis-Aconitate. Citrate <=> cis-Aconitate + H2O (R01325, EC 4.2.1.3). Catalysed by aconitate hydratase A / 2-methylisocitrate dehydratase: acnA.
3) cis-Aconitate => Isocitrate. Isocitrate <=> cis-Aconitate + H2O (R01900, EC 4.2.1.3). Catalysed by aconitate hydratase A / 2-methylisocitrate dehydratase: acnA.
4) Isocitrate => Glyoxylate. Isocitrate <=> Succinate + Glyoxylate (R00479, EC 4.1.3.1). Catalysed by isocitrate/methylisocitrate lyase: EWM63_01535.
5) Acetyl-CoA + Glyoxylate <=> (S)-Malate. (S)-Malate + CoA <=> Acetyl-CoA + H2O + Glyoxylate (R00472, EC 2.3.3.9). Catalysed by malate synthase: EWM63_29235.
6) (S)-Malate <=> Oxaloacetate. Reaction R00342.

[Reaction sequence 4]
1) L-Serine => O-Acetyl-L-serine. L-Serine + Acetyl-CoA <=> O-Acetyl-L-serine + CoA (R00586, EC 2.3.1.30). Catalysed by serine O-acetyltransferase: cysE (EWM63_02350), EWM63_23475.
2) O-Acetyl-L-serine + Hydrogen sulfide => L-Cysteine. O-Acetyl-L-serine + Hydrogen sulfide <=> L-Cysteine + Acetate (R00897, EC 2.5.1.47). Catalysed by cysteine synthase: cysK (EWM63_15980).

[Reaction sequence 5 (genes listed for only part of it)]
1) Acetyl-CoA + Oxaloacetate <=> Citrate. Reaction R00351 (EWM63_05425), as in step 1 of reaction sequence 3.
2) Citrate => Isocitrate. Reaction R01325 (acnA), as in step 2 of reaction sequence 3. Then: Reaction R01900 (acnA), as in step 3 of reaction sequence 3. Alternatively: Citrate <=> Isocitrate (R01324, EC 4.2.1.3). Catalysed by aconitate hydratase A / 2-methylisocitrate dehydratase: acnA.
3) Isocitrate => 2-Oxoglutarate. Reaction R01899 then R00268 or R00267 or R00709.
4) 2-Oxoglutarate + Enzyme N6-(lipoyl)lysine => [Dihydrolipoyllysine-residue succinyltransferase] S-succinyldihydrolipoyllysine. Reaction R00621 then R03316 or R01700.
5) [Dihydrolipoyllysine-residue succinyltransferase] S-succinyldihydrolipoyllysine => Succinyl-CoA + Enzyme N6-(dihydrolipoyl)lysine. Succinyl-CoA + Enzyme N6-(dihydrolipoyl)lysine <=> CoA + [Dihydrolipoyllysine-residue succinyltransferase] S-succinyldihydrolipoyllysine (R02570, EC 2.3.1.61). Catalysed by 2-oxoglutarate dehydrogenase E2 component (dihydrolipoamide succinyltransferase): odhB (EWM63_20640).
6) Enzyme N6-(dihydrolipoyl)lysine => Enzyme N6-(lipoyl)lysine. Reaction R07618.
7) Succinyl-CoA <=> Succinate. ATP + Succinate + CoA <=> ADP + Orthophosphate + Succinyl-CoA (R00405, EC 6.2.1.5). Catalysed by succinyl-CoA synthetase alpha subunit: sucD (EWM63_15780).
8) Succinate <=> Fumarate. Reaction R02164 (EWM63_20575, EWM63_01045, sdhC, sdhD), as in step 6 of reaction sequence 1.
9) Fumarate <=> (S)-Malate. Reaction R01082 (fumC), as in step 7 of reaction sequence 1.
10) (S)-Malate => Oxaloacetate. Reaction R00361 (mqo), as in step 8 of reaction sequence 1.

[Reaction sequence 6 (genes listed for only part of it)]
1) Glycine + Lipoylprotein <=> [Protein]-S8-aminomethyldihydrolipoyllysine + CO2 (R03425, EC 1.4.4.2). Catalysed by glycine cleavage system P protein (glycine dehydrogenase): gcvP (EWM63_24225).
2) [Protein]-S8-aminomethyldihydrolipoyllysine + Tetrahydrofolate <=> Dihydrolipoylprotein + 5,10-Methylenetetrahydrofolate + Ammonia (R04125, EC 2.1.2.10). Catalysed by glycine cleavage system T protein (aminomethyltransferase): gcvT (EWM63_24235).
3) Dihydrolipoylprotein => Lipoylprotein. Reaction R03815.
4) From the substrate of step 2: Glycine + Tetrahydrofolate => Ammonia + 5,10-Methylenetetrahydrofolate. Glycine + Tetrahydrofolate + NAD+ <=> 5,10-Methylenetetrahydrofolate + Ammonia + CO2 + NADH + H+ (R01221, EC 1.4.1.27). Catalysed by glycine cleavage system P protein (glycine dehydrogenase): gcvP; glycine cleavage system T protein (aminomethyltransferase): gcvT; glycine cleavage system H protein: gcvH (EWM63_24230).

[Reaction sequence 7 (genes listed for only part of it)]
1) beta-D-Glucose 6-phosphate => D-Glucono-1,5-lactone 6-phosphate. beta-D-Glucose 6-phosphate + NADP+ <=> D-Glucono-1,5-lactone 6-phosphate + NADPH + H+ (R02736, EC 1.1.1.363, 1.1.1.49). Catalysed by glucose-6-phosphate 1-dehydrogenase: zwf (EWM63_19310), zwf (EWM63_23675).
2) D-Glucono-1,5-lactone 6-phosphate => 6-Phospho-D-gluconate. Reaction R02035.
3) 6-Phospho-D-gluconate => 2-Dehydro-3-deoxy-6-phospho-D-gluconate. Reaction R02036.
4) 2-Dehydro-3-deoxy-6-phospho-D-gluconate <=> D-Glyceraldehyde 3-phosphate + Pyruvate (R05605, EC 4.1.2.14). Catalysed by 2-dehydro-3-deoxyphosphogluconate aldolase / (4S)-4-hydroxy-2-oxoglutarate aldolase: eda (EWM63_19330).

[Further reactions]
  Acetyl-CoA => Malonyl-CoA. ATP + Acetyl-CoA + HCO3- <=> ADP + Orthophosphate + Malonyl-CoA (R00742, EC 6.4.1.2). Catalysed by acetyl-CoA carboxylase, biotin carboxylase subunit: accC (EWM63_16915).
  (S)-3-Hydroxybutanoyl-CoA <=> Acetoacetyl-CoA. (S)-3-Hydroxybutanoyl-CoA + NAD+ <=> Acetoacetyl-CoA + NADH + H+ (R01975, EC 1.1.1.35). Catalysed by 3-hydroxyacyl-CoA dehydrogenase: EWM63_27355.
  Phosphoenolpyruvate => Oxaloacetate. Orthophosphate + Oxaloacetate <=> H2O + Phosphoenolpyruvate + CO2 (R00345, EC 4.1.1.31). Catalysed by phosphoenolpyruvate carboxylase: EWM63_04050.
  Acetoacetyl-CoA <=> (R)-3-Hydroxybutanoyl-CoA. (R)-3-Hydroxybutanoyl-CoA + NADP+ <=> Acetoacetyl-CoA + NADPH + H+ (R01977, EC 1.1.1.36). Catalysed by acetoacetyl-CoA reductase: phbB (EWM63_12230).
  3-Phospho-D-glyceroyl phosphate <=> D-Glyceraldehyde 3-phosphate. D-Glyceraldehyde 3-phosphate + Orthophosphate + NAD+ <=> 3-Phospho-D-glyceroyl phosphate + NADH + H+ (R01061, EC 1.2.1.12). Catalysed by glyceraldehyde 3-phosphate dehydrogenase (phosphorylating): gap (EWM63_07445).
  D-Erythrose 4-phosphate + D-Fructose 6-phosphate <=> Sedoheptulose 7-phosphate + D-Glyceraldehyde 3-phosphate. Sedoheptulose 7-phosphate + D-Glyceraldehyde 3-phosphate <=> D-Erythrose 4-phosphate + D-Fructose 6-phosphate (R08575, EC 2.2.1.2). Catalysed by transaldolase: tal (EWM63_19295).
  D-Ribose 5-phosphate <=> D-Ribulose 5-phosphate (R01056, EC 5.3.1.6). Catalysed by ribose 5-phosphate isomerase A: rpiA (EWM63_19410).
  alpha-D-Glucose 6-phosphate <=> D-Fructose 6-phosphate (R13199, EC 5.3.1.9). Catalysed by glucose-6-phosphate isomerase: EWM63_19320.
  D-Fructose 6-phosphate => D-Fructose 1,6-bisphosphate. ATP + D-Fructose 6-phosphate <=> ADP + D-Fructose 1,6-bisphosphate (R00756, EC 2.7.1.11). Catalysed by ATP-dependent phosphofructokinase / diphosphate-dependent phosphofructokinase: EWM63_15725.
  3-Phospho-D-glycerate <=> 2-Phospho-D-glycerate. 2-Phospho-D-glycerate <=> 3-Phospho-D-glycerate (R01518, EC 5.4.2.11). Catalysed by 2,3-bisphosphoglycerate-dependent phosphoglycerate mutase: EWM63_11550.
  Phosphoenolpyruvate => Pyruvate. ATP + Pyruvate <=> ADP + Phosphoenolpyruvate (R00200, EC 2.7.1.40). Catalysed by pyruvate kinase: pyk (EWM63_15905), pyk (EWM63_26055), pyk (EWM63_26300).
  D-Glycerate => 2-Phospho-D-glycerate. D-Glycerate + ATP <=> 2-Phospho-D-glycerate + ADP (R08572, EC 2.7.1.165). Catalysed by glycerate 2-kinase: EWM63_09715, EWM63_26050, EWM63_26305.
  beta-D-Glucose 6-phosphate => D-Glucono-1,5-lactone 6-phosphate. beta-D-Glucose 6-phosphate + NAD+ <=> D-Glucono-1,5-lactone 6-phosphate + NADH + H+ (R10907, EC 1.1.1.363). Catalysed by glucose-6-phosphate 1-dehydrogenase: zwf.
  Acetate => Acetyl-CoA. ATP + Acetate + CoA <=> AMP + Diphosphate + Acetyl-CoA (R00235, EC 6.2.1.1). Catalysed by acetyl-CoA synthetase: acs (EWM63_07065).
  10-Formyltetrahydrofolate => 5,10-Methenyltetrahydrofolate. 5,10-Methenyltetrahydrofolate + H2O <=> 10-Formyltetrahydrofolate + H+ (R01655, EC 3.5.4.9). Catalysed by methylenetetrahydrofolate dehydrogenase (NADP+) / methenyltetrahydrofolate cyclohydrolase: folD (EWM63_18415).
  5,10-Methenyltetrahydrofolate => 5,10-Methylenetetrahydrofolate. 5,10-Methylenetetrahydrofolate + NADP+ <=> 5,10-Methenyltetrahydrofolate + NADPH (R01220, EC 1.5.1.5). Catalysed by methylenetetrahydrofolate dehydrogenase (NADP+) / methenyltetrahydrofolate cyclohydrolase: folD.
  5,10-Methylenetetrahydrofolate => 5-Methyltetrahydrofolate. 5-Methyltetrahydrofolate + NAD+ <=> 5,10-Methylenetetrahydrofolate + NADH + H+ (R07168, EC 1.5.1.54). Catalysed by methylenetetrahydrofolate reductase (NADH): metF (EWM63_11390).
  3-Oxopropanoate => Acetyl-CoA. 3-Oxopropanoate + CoA + NAD+ <=> Acetyl-CoA + CO2 + NADH + H+ (R00705, EC 1.2.1.18, 1.2.1.27). Catalysed by malonate-semialdehyde dehydrogenase (acetylating) / methylmalonate-semialdehyde dehydrogenase: EWM63_07780.
  3-Oxopropanoate => Acetyl-CoA. 3-Oxopropanoate + CoA + NADP+ <=> Acetyl-CoA + CO2 + NADPH + H+ (R00706, EC 1.2.1.18). Catalysed by malonate-semialdehyde dehydrogenase (acetylating) / methylmalonate-semialdehyde dehydrogenase: EWM63_07780.
  Pyruvate => Acetyl-CoA. Pyruvate + CoA + NAD+ <=> Acetyl-CoA + CO2 + NADH + H+ (R00209, EC 1.2.1.104). Catalysed by pyruvate dehydrogenase E1 component: aceE (EWM63_18420); pyruvate dehydrogenase E2 component (dihydrolipoyllysine-residue acetyltransferase): aceF (EWM63_18425).
  (S)-3-Hydroxybutanoyl-CoA <=> Acetoacetyl-CoA. (S)-3-Hydroxybutanoyl-CoA + NADP+ <=> Acetoacetyl-CoA + NADPH + H+ (R01976, EC 1.1.1.157). Catalysed by 3-hydroxybutyryl-CoA dehydrogenase: paaC (EWM63_16555).
  2-Oxoglutarate => Succinyl-CoA. 2-Oxoglutarate + CoA + NAD+ <=> Succinyl-CoA + CO2 + NADH + H+ (R08549, EC 1.2.1.105). Catalysed by 2-oxoglutarate dehydrogenase E2 component (dihydrolipoamide succinyltransferase): odhB.
  alpha-D-Glucose 6-phosphate <=> beta-D-Fructose 6-phosphate (R02740, EC 5.3.1.9). Catalysed by glucose-6-phosphate isomerase: EWM63_19320.
  Formaldehyde => Formate. S-Formylglutathione + H2O <=> Formate + Glutathione (R00527, EC 3.1.2.12). Catalysed by S-formylglutathione hydrolase: fghA (EWM63_23340).
  Formaldehyde => Formate. Glutathione + Formaldehyde <=> S-(Hydroxymethyl)glutathione (R06982, EC 4.4.1.22). Catalysed by S-(hydroxymethyl)glutathione synthase: gfa (EWM63_13795).
  Formaldehyde => Formate. S-(Hydroxymethyl)glutathione + NAD+ <=> S-Formylglutathione + NADH + H+ (R06983, EC 1.1.1.284). Catalysed by S-(hydroxymethyl)glutathione dehydrogenase / alcohol dehydrogenase: EWM63_08620.
  D-Glucono-1,5-lactone => D-Gluconic acid. D-Glucono-1,5-lactone + H2O <=> D-Gluconic acid (R01519, EC 3.1.1.17). Catalysed by gluconolactonase: EWM63_04105.

This pathway is Carbon metabolism - Pseudoduganella lutea.
KEGG pathway plue01200
Class: Pathway map

[Modules complete in this genome]
  Serine biosynthesis, glycerate-3P => serine (M00020)
  Cysteine biosynthesis, serine => cysteine (M00021)
  Citrate cycle, first carbon oxidation, oxaloacetate => 2-oxoglutarate (M00010)
  Citrate cycle, second carbon oxidation, 2-oxoglutarate => oxaloacetate (M00011)
  Glyoxylate cycle (M00012)
  Glycolysis, core module involving three-carbon compounds (M00002)
  Glycolysis (Embden-Meyerhof pathway), glucose => pyruvate (M00001)
  Pentose phosphate pathway, non-oxidative phase, fructose-6P => ribose-5P (M00007)
  Methylcitrate cycle (M00982)
